Pathway: Biosynthesis of cofactors - Rickettsia amblyommatis GAT-30V
KEGG pathway ram01240
Organism: Rickettsia amblyommatis GAT-30V (Prokaryotes > Bacteria > Alphaproteobacteria > Rickettsia)
Genes are placed on KEGG's reference pathway by orthology. The organism may not use every step.
Class: Pathway map

Lipoic acid biosynthesis, plants and bacteria, octanoyl-ACP => dihydrolipoyl-E2/H (module M00881, complete in this genome):
1. Octanoyl-[acp] => [Lipoyl-carrier protein E2]-N6-octanoyl-L-lysine. Octanoyl-[acp] + Lipoyl-carrier protein E2 <=> [Lipoyl-carrier protein E2]-N6-octanoyl-L-lysine + Acyl-carrier protein (R12427, EC 2.3.1.181). Catalysed by lipoyl(octanoyl) transferase: MCE_00400.
2. [Lipoyl-carrier protein E2]-N6-octanoyl-L-lysine => Enzyme N6-(dihydrolipoyl)lysine. [Lipoyl-carrier protein E2]-N6-octanoyl-L-lysine + [Fe-S] cluster scaffold protein carrying a [4Fe-4S]2+ cluster + 2 S-Adenosyl-L-methionine + 2 Reduced [2Fe-2S] ferredoxin + 8 H+ <=> Enzyme N6-(dihydrolipoyl)lysine + [Fe-S] cluster scaffold protein + 2 Hydrogen sulfide + 4 Fe2+ + 2 L-Methionine + 2 5'-Deoxyadenosine + 2 Oxidized [2Fe-2S] ferredoxin (R12423, EC 2.8.1.8). Catalysed by lipoyl synthase: MCE_07320.
3. From the substrate of step 1: Octanoyl-[acp] => [Glycine cleavage system H]-N6-octanoyl-L-lysine. Octanoyl-[acp] + Glycine cleavage system H <=> [Glycine cleavage system H]-N6-octanoyl-L-lysine + Acyl-carrier protein (R12428, EC 2.3.1.181). Catalysed by lipoyl(octanoyl) transferase: MCE_00400.
4. [Glycine cleavage system H]-N6-octanoyl-L-lysine => Dihydrolipoylprotein. [Glycine cleavage system H]-N6-octanoyl-L-lysine + [Fe-S] cluster scaffold protein carrying a [4Fe-4S]2+ cluster + 2 S-Adenosyl-L-methionine + 2 Reduced [2Fe-2S] ferredoxin + 8 H+ <=> Dihydrolipoylprotein + [Fe-S] cluster scaffold protein + 2 Hydrogen sulfide + 4 Fe2+ + 2 L-Methionine + 2 5'-Deoxyadenosine + 2 Oxidized [2Fe-2S] ferredoxin (R12424, EC 2.8.1.8). Catalysed by lipoyl synthase: MCE_07320.

Pimeloyl-ACP biosynthesis, BioC-BioH pathway, malonyl-ACP => pimeloyl-ACP (module M00572, partly present):
1. Malonyl-[acyl-carrier protein] => Malonyl-[acp] methyl ester. Reaction R09543. No gene is listed for this step.
2. Malonyl-[acp] methyl ester => 3-Ketoglutaryl-[acp] methyl ester. Malonyl-[acp] methyl ester + Malonyl-[acyl-carrier protein] <=> 3-Ketoglutaryl-[acp] methyl ester + CO2 + Acyl-carrier protein (R10115, EC 2.3.1.179). Catalysed by 3-oxoacyl-[acyl-carrier-protein] synthase II: MCE_07510.
3. 3-Ketoglutaryl-[acp] methyl ester => 3-Hydroxyglutaryl-[acp] methyl ester. 3-Ketoglutaryl-[acp] methyl ester + NADPH + H+ <=> 3-Hydroxyglutaryl-[acp] methyl ester + NADP+ (R10116, EC 1.1.1.100). Catalysed by 3-oxoacyl-[acyl-carrier protein] reductase: fabG (MCE_07500).
4. 3-Hydroxyglutaryl-[acp] methyl ester => Enoylglutaryl-[acp] methyl ester. 3-Hydroxyglutaryl-[acp] methyl ester <=> Enoylglutaryl-[acp] methyl ester + H2O (R10117, EC 4.2.1.59). Catalysed by 3-hydroxyacyl-[acyl-carrier-protein] dehydratase: fabZ (MCE_00560).
5. Enoylglutaryl-[acp] methyl ester => Glutaryl-[acp] methyl ester. Enoylglutaryl-[acp] methyl ester + NADPH + H+ <=> Glutaryl-[acp] methyl ester + NADP+ (R10118, EC 1.3.1.10). Catalysed by enoyl-[acyl-carrier protein] reductase I: MCE_03330.
6. Glutaryl-[acp] methyl ester => 3-Ketopimeloyl-[acp] methyl ester. Glutaryl-[acp] methyl ester + Malonyl-[acyl-carrier protein] <=> 3-Ketopimeloyl-[acp] methyl ester + CO2 + Acyl-carrier protein (R10119, EC 2.3.1.179). Catalysed by 3-oxoacyl-[acyl-carrier-protein] synthase II: MCE_07510.
7. 3-Ketopimeloyl-[acp] methyl ester => 3-Hydroxypimeloyl-[acp] methyl ester. 3-Ketopimeloyl-[acp] methyl ester + NADPH + H+ <=> 3-Hydroxypimeloyl-[acp] methyl ester + NADP+ (R10120, EC 1.1.1.100). Catalysed by 3-oxoacyl-[acyl-carrier protein] reductase: fabG.
8. 3-Hydroxypimeloyl-[acp] methyl ester => Enoylpimeloyl-[acp] methyl ester. 3-Hydroxypimeloyl-[acp] methyl ester <=> Enoylpimeloyl-[acp] methyl ester + H2O (R10121, EC 4.2.1.59). Catalysed by 3-hydroxyacyl-[acyl-carrier-protein] dehydratase: fabZ.
9. Enoylpimeloyl-[acp] methyl ester => Pimeloyl-[acyl-carrier protein] methyl ester. Enoylpimeloyl-[acp] methyl ester + NADPH + H+ <=> Pimeloyl-[acyl-carrier protein] methyl ester + NADP+ (R10122, EC 1.3.1.10). Catalysed by enoyl-[acyl-carrier protein] reductase I: MCE_03330.
10. Pimeloyl-[acyl-carrier protein] methyl ester => Pimeloyl-[acyl-carrier protein]. Reaction R09725. No gene is listed for this step.

Ubiquinone biosynthesis, prokaryotes, chorismate (+ polyprenyl-PP) => ubiquinol (module M00117, partly present):
1. Chorismate <=> 4-Hydroxybenzoate. Reaction R01302. No gene is listed for this step.
2. 4-Hydroxybenzoate + all-trans-Polyprenyl diphosphate => 4-Hydroxy-3-polyprenylbenzoate. all-trans-Polyprenyl diphosphate + 4-Hydroxybenzoate <=> 4-Hydroxy-3-polyprenylbenzoate + Diphosphate (R05000, EC 2.5.1.39). Catalysed by 4-hydroxybenzoate polyprenyltransferase: ubiA (MCE_06840).
3. 4-Hydroxy-3-polyprenylbenzoate => 2-Polyprenylphenol. 2-Polyprenylphenol + CO2 <=> 4-Hydroxy-3-polyprenylbenzoate (R04985, EC 4.1.1.98). Catalysed by 4-hydroxy-3-polyprenylbenzoate decarboxylase: MCE_07985; flavin prenyltransferase: MCE_05165.
4. 2-Polyprenylphenol => 2-Polyprenyl-6-hydroxyphenol. Reaction R08768. No gene is listed for this step.
5. 2-Polyprenyl-6-hydroxyphenol => 2-Polyprenyl-6-methoxyphenol. 2-Polyprenyl-6-hydroxyphenol + S-Adenosyl-L-methionine <=> 2-Polyprenyl-6-methoxyphenol + S-Adenosyl-L-homocysteine (R08769, EC 2.1.1.222). Catalysed by 2-polyprenyl-6-hydroxyphenyl methylase / 3-demethylubiquinone-9 3-methyltransferase: MCE_06330.
6. 2-Polyprenyl-6-methoxyphenol => 2-Methoxy-6-all-trans-polyprenyl-1,4-benzoquinol. 2-Polyprenyl-6-methoxyphenol + Oxygen <=> 2-Methoxy-6-all-trans-polyprenyl-1,4-benzoquinol + H2O (R12658, EC 1.14.13.-). Catalysed by 2-octaprenyl-6-methoxyphenol hydroxylase: MCE_04920.
7. 2-Methoxy-6-all-trans-polyprenyl-1,4-benzoquinol => 5-Methoxy-2-methyl-3-(all-trans-polyprenyl)benzene-1,4-diol. S-Adenosyl-L-methionine + 2-Methoxy-6-all-trans-polyprenyl-1,4-benzoquinol <=> S-Adenosyl-L-homocysteine + 5-Methoxy-2-methyl-3-(all-trans-polyprenyl)benzene-1,4-diol (R09737, EC 2.1.1.201). Catalysed by demethylmenaquinone methyltransferase / 2-methoxy-6-polyprenyl-1,4-benzoquinol methylase: ubiE (MCE_06760).
8. 5-Methoxy-2-methyl-3-(all-trans-polyprenyl)benzene-1,4-diol => 3-Demethylubiquinol. 5-Methoxy-2-methyl-3-(all-trans-polyprenyl)benzene-1,4-diol + Reduced acceptor + Oxygen <=> 3-Demethylubiquinol + Acceptor + H2O (R12067, EC 1.14.99.60). Catalysed by 3-demethoxyubiquinol 3-hydroxylase: MCE_01895.
9. 3-Demethylubiquinol => Ubiquinol. S-Adenosyl-L-methionine + 3-Demethylubiquinol <=> S-Adenosyl-L-homocysteine + Ubiquinol (R12657, EC 2.1.1.64). Catalysed by 2-polyprenyl-6-hydroxyphenyl methylase / 3-demethylubiquinone-9 3-methyltransferase: MCE_06330.

Heme biosynthesis, plants and bacteria, glutamate => heme (module M00121, partly present):
1. L-Glutamate => L-Glutamyl-tRNA(Glu). tRNA(Glu) + L-Glutamate + ATP <=> L-Glutamyl-tRNA(Glu) + Diphosphate + AMP (R05578, EC 6.1.1.17). Catalysed by glutamyl-tRNA synthetase: MCE_03060, gltX (MCE_06335).
2. L-Glutamyl-tRNA(Glu) => (S)-4-Amino-5-oxopentanoate. Reaction R04109. No gene is listed for this step.
3. (S)-4-Amino-5-oxopentanoate => 5-Aminolevulinate. Reaction R02272. No gene is listed for this step.
4. 5-Aminolevulinate => Porphobilinogen. 2 5-Aminolevulinate <=> Porphobilinogen + 2 H2O (R00036, EC 4.2.1.24). Catalysed by porphobilinogen synthase: MCE_05180.
5. Porphobilinogen => Hydroxymethylbilane. 4 Porphobilinogen + H2O <=> Hydroxymethylbilane + 4 Ammonia (R00084, EC 2.5.1.61). Catalysed by hydroxymethylbilane synthase: hemC (MCE_05405).
6. Hydroxymethylbilane => Uroporphyrinogen III. Reaction R03165. No gene is listed for this step.
7. Uroporphyrinogen III => Coproporphyrinogen III. Uroporphyrinogen III <=> Coproporphyrinogen III + 4 CO2 (R03197, EC 4.1.1.37). Catalysed by uroporphyrinogen decarboxylase: hemE (MCE_00515).
8. Coproporphyrinogen III => Protoporphyrinogen IX. Coproporphyrinogen III + Oxygen <=> Protoporphyrinogen IX + 2 CO2 + 2 H2O (R03220, EC 1.3.3.3). Catalysed by coproporphyrinogen III oxidase: MCE_00475.
9. Protoporphyrinogen IX => Protoporphyrin. Protoporphyrinogen IX + 3 Acceptor <=> Protoporphyrin + 3 Reduced acceptor (R12605, EC 1.3.99.-). Catalysed by protoporphyrinogen IX oxidase: MCE_00505.
10. Protoporphyrin => Heme. Protoporphyrin + Fe2+ <=> Heme + 2 H+ (R00310, EC 4.98.1.1). Catalysed by protoporphyrin/coproporphyrin ferrochelatase: hemH (MCE_00510).

C1-unit interconversion, prokaryotes (module M00140, partly present):
1. Tetrahydrofolate => 5,10-Methylenetetrahydrofolate. 5,10-Methylenetetrahydrofolate + Glycine + H2O <=> Tetrahydrofolate + L-Serine (R00945, EC 2.1.2.1). Catalysed by glycine hydroxymethyltransferase: glyA (MCE_07325).
2. 5,10-Methylenetetrahydrofolate <=> 5,10-Methenyltetrahydrofolate. 5,10-Methylenetetrahydrofolate + NADP+ <=> 5,10-Methenyltetrahydrofolate + NADPH (R01220, EC 1.5.1.5). Catalysed by methylenetetrahydrofolate dehydrogenase (NADP+) / methenyltetrahydrofolate cyclohydrolase: MCE_04110.
3. 5,10-Methenyltetrahydrofolate <=> 10-Formyltetrahydrofolate. 5,10-Methenyltetrahydrofolate + H2O <=> 10-Formyltetrahydrofolate + H+ (R01655, EC 3.5.4.9). Catalysed by methylenetetrahydrofolate dehydrogenase (NADP+) / methenyltetrahydrofolate cyclohydrolase: MCE_04110.
4. 10-Formyltetrahydrofolate => Tetrahydrofolate. Reaction R00943. No gene is listed for this step.

Adenine ribonucleotide biosynthesis, IMP => ADP,ATP (module M00049, partly present):
1. IMP => N6-(1,2-Dicarboxyethyl)-AMP. Reaction R01135. No gene is listed for this step.
2. N6-(1,2-Dicarboxyethyl)-AMP => AMP. Reaction R01083. No gene is listed for this step.
3. AMP => ADP. ATP + AMP <=> 2 ADP (R00127, EC 2.7.4.3). Catalysed by adenylate kinase: adk (MCE_06480).
4. ADP => ATP. ATP + NDP <=> ADP + Nucleoside triphosphate (R00331, EC 2.7.4.6). Catalysed by nucleoside-diphosphate kinase: ndk (MCE_01065).

Further reactions:
- Demethylmenaquinol => Menaquinol. Demethylmenaquinol + S-Adenosyl-L-methionine <=> Menaquinol + S-Adenosyl-L-homocysteine (R09736, EC 2.1.1.163). Catalysed by demethylmenaquinone methyltransferase / 2-methoxy-6-polyprenyl-1,4-benzoquinol methylase: ubiE.
- Coproporphyrin III => Fe-coproporphyrin III. Fe-coproporphyrin III + 2 H+ <=> Coproporphyrin III + Fe2+ (R11329, EC 4.99.1.9). Catalysed by protoporphyrin/coproporphyrin ferrochelatase: hemH.
- Glycine => 5-Aminolevulinate. Succinyl-CoA + Glycine <=> 5-Aminolevulinate + CoA + CO2 (R00830, EC 2.3.1.37). Catalysed by 5-aminolevulinate synthase: MCE_00095.
- Dihydropteroate => Dihydrofolate. ATP + Dihydropteroate + L-Glutamate <=> ADP + Orthophosphate + Dihydrofolate (R02237, EC 6.3.2.12, 6.3.2.17). Catalysed by dihydrofolate synthase / folylpolyglutamate synthase: MCE_04325.
- Dihydrofolate <=> Tetrahydrofolate. Tetrahydrofolate + NAD+ <=> Dihydrofolate + NADH + H+ (R00936, EC 1.5.1.3). Catalysed by dihydrofolate reductase: MCE_00745.
- Dihydrofolate <=> Tetrahydrofolate. Tetrahydrofolate + NADP+ <=> Dihydrofolate + NADPH + H+ (R00939, EC 1.5.1.3). Catalysed by dihydrofolate reductase: MCE_00745.
- UDP-glucose => UDP-glucuronate. UDP-glucose + H2O + 2 NAD+ <=> UDP-glucuronate + 2 NADH + 2 H+ (R00286, EC 1.1.1.22). Catalysed by UDPglucose 6-dehydrogenase: MCE_07645.
- L-Valine <=> 3-Methyl-2-oxobutanoic acid. L-Valine + 2-Oxoglutarate <=> 3-Methyl-2-oxobutanoic acid + L-Glutamate (R01214, EC 2.6.1.42). Catalysed by branched-chain amino acid aminotransferase: MCE_03855.
- Dephospho-CoA => CoA. ATP + Dephospho-CoA <=> ADP + CoA (R00130, EC 2.7.1.24). Catalysed by dephospho-CoA kinase: coaE (MCE_07150).
- UDP <=> UTP. ATP + UDP <=> ADP + UTP (R00156, EC 2.7.4.6). Catalysed by nucleoside-diphosphate kinase: ndk.
- CTP <=> CDP. ATP + CDP <=> ADP + CTP (R00570, EC 2.7.4.6). Catalysed by nucleoside-diphosphate kinase: ndk.
- Heme => Heme O. Heme + H2O + trans,trans-Farnesyl diphosphate <=> Heme O + Diphosphate (R07411, EC 2.5.1.141). Catalysed by heme o synthase: MCE_03190.
- Heme O => Heme A. Heme O + H2O + 2 Acceptor <=> Heme A + 2 Reduced acceptor (R07412, EC 1.17.99.9). Catalysed by heme a synthase: MCE_02415.
- GTP => 7,8-Dihydroneopterin 3'-triphosphate. GTP + H2O <=> 7,8-Dihydroneopterin 3'-triphosphate + Formate (R00424, EC 3.5.4.16). Catalysed by GTP cyclohydrolase IA: folE (MCE_03535).
- 7,8-Dihydroneopterin 3'-triphosphate => 6-Pyruvoyltetrahydropterin. 7,8-Dihydroneopterin 3'-triphosphate <=> 6-Pyruvoyltetrahydropterin + Triphosphate (R04286, EC 4.2.3.12). Catalysed by 6-pyruvoyltetrahydropterin/6-carboxytetrahydropterin synthase: MCE_01830.
- NAD+ => NADP+. ATP + NAD+ <=> ADP + NADP+ (R00104, EC 2.7.1.23). Catalysed by NAD+ kinase: ppnK (MCE_03970).
- Dihydrofolate <=> Folate. Dihydrofolate + NAD+ <=> Folate + NADH + H+ (R02235, EC 1.5.1.3). Catalysed by dihydrofolate reductase: MCE_00745.
- Folate => Tetrahydrofolate. Tetrahydrofolate + 2 NAD+ <=> Folate + 2 NADH + 2 H+ (R00937, EC 1.5.1.3). Catalysed by dihydrofolate reductase: MCE_00745.
- Tetrahydrofolate <=> THF-L-glutamate. ATP + Tetrahydrofolate + L-Glutamate <=> ADP + Orthophosphate + THF-L-glutamate (R00942, EC 6.3.2.17). Catalysed by dihydrofolate synthase / folylpolyglutamate synthase: MCE_04325.
- Folate => Tetrahydrofolate. Tetrahydrofolate + 2 NADP+ <=> Folate + 2 NADPH + 2 H+ (R00940, EC 1.5.1.3). Catalysed by dihydrofolate reductase: MCE_00745.
- Dihydrofolate <=> Folate. Dihydrofolate + NADP+ <=> Folate + NADPH + H+ (R02236, EC 1.5.1.3). Catalysed by dihydrofolate reductase: MCE_00745.
- Enzyme N6-(dihydrolipoyl)lysine <=> Enzyme N6-(lipoyl)lysine. Enzyme N6-(dihydrolipoyl)lysine + NAD+ <=> Enzyme N6-(lipoyl)lysine + NADH + H+ (R07618, EC 1.8.1.4). Catalysed by dihydrolipoyl dehydrogenase: MCE_05475, MCE_07795.
- L-Cysteine => [Enzyme]-S-sulfanylcysteine. [Enzyme]-cysteine + L-Cysteine <=> [Enzyme]-S-sulfanylcysteine + L-Alanine (R07460, EC 2.8.1.7). Catalysed by cysteine desulfurase: MCE_05275.
- 7,8-Dihydrobiopterin => Tetrahydrobiopterin. Tetrahydrobiopterin + NADP+ <=> 7,8-Dihydrobiopterin + NADPH + H+ (R11765, EC 1.5.1.3). Catalysed by dihydrofolate reductase: MCE_00745.
- THF-polyglutamate <=> THF-polyglutamate. ATP + THF-polyglutamate(n) + L-Glutamate <=> ADP + Orthophosphate + THF-polyglutamate(n+1) (R04241, EC 6.3.2.17). Catalysed by dihydrofolate synthase / folylpolyglutamate synthase: MCE_04325.

Modules complete in this genome:
- Lipoic acid biosynthesis, plants and bacteria, octanoyl-ACP => dihydrolipoyl-E2/H (M00881)
